Pathway: One carbon pool by folate - Synechococcus sp. CBW1107
KEGG pathway sycb00670
Organism: Synechococcus sp. CBW1107 (Prokaryotes > Bacteria > Cyanobacteriota > Synechococcus)
Genes are placed on KEGG's reference pathway by orthology. The organism may not use every step.
Only part of this genome's gene assignments is listed here.
Class: Metabolism > Metabolism of cofactors and vitamins

## Reactions
* Tetrahydrofolate <=> 5,10-Methylenetetrahydrofolate. [Protein]-S8-aminomethyldihydrolipoyllysine + Tetrahydrofolate <=> Dihydrolipoylprotein + 5,10-Methylenetetrahydrofolate + Ammonia (R04125, EC 2.1.2.10). Catalysed by glycine cleavage system T protein (aminomethyltransferase): gcvT (I1E95_08820).
* 5,10-Methenyltetrahydrofolate => Folinic acid. Folinic acid <=> 5,10-Methenyltetrahydrofolate + H2O (R02300, EC 2.1.2.10). Catalysed by glycine cleavage system T protein (aminomethyltransferase): gcvT.
* 10-Formyltetrahydrofolate => Tetrahydrofolate. 10-Formyltetrahydrofolate + H2O <=> Formate + Tetrahydrofolate (R00944, EC 3.5.1.10). Catalysed by formyltetrahydrofolate deformylase: purU (I1E95_07225).

## Other genes on the map
* lpdA (I1E95_03560): dihydrolipoyl dehydrogenase [K00382; EC 1.8.1.4]
